CP000712 (sDiegoMart/coralme), a genome-scale metabolic model of an organism or community that the file does not name: subsystems with one or two reactions
The model file names no subsystems; reactions are grouped by the subsystem or pathway that their identifiers have in BiGG, VMH, KEGG or MetaCyc, so a group may be only a fragment of its pathway.

Glycolysis
1. Dehydrogluconokinase (2DHGLCK), EC 2.7.1.13, 2.7.1.45
   ATP + 2 H+ + 2-Dehydro-D-gluconate → ADP + 6-Phospho-2-dehydro-D-gluconate  (cytosol)
   Genes: G_PA14_35340 [Pput_2380]
2. Phosphogluconate 2 dehydrogenase (PGLCNDH), EC 1.1.1.43
   NADPH + 6-Phospho-2-dehydro-D-gluconate ⇌ 2 H+ + NADP+ + 6-Phospho-D-gluconate  (cytosol)
   Genes: G_PA14_35320 [Pput_2382]

IMP Biosynthesis
1. Phosphoribosylaminoimidazole carboxylase (AIRCr), EC 4.1.1.21, 5.4.99.18, 6.3.4.18
   CO2 + 5-amino-1-(5-phospho-D-ribosyl)imidazole ⇌ H+ + 5-amino-1-(5-phospho-D-ribosyl)imidazole-4-carboxylate  (cytosol)
   Genes: G_PA14_71600 [Pput_5243] and G_PA14_71620 [Pput_5244]

Methylglyoxal Metabolism
1. Aldose reductase (methylglyoxal) (ALR2), EC 1.1.1.-, 1.1.1.346
   H+ + NADPH + Methylglyoxal → NADP+ + Acetol  (cytosol)
   Genes: G_PA14_09980 [Pput_3327] or G_PA14_53850 [Pput_2596]
2. Hydroxyacylglutathione hydrolase (GLYOX), EC 3.1.2.6
   H2O + (R)-S-Lactoylglutathione → H+ + D-Lactate + Reduced glutathione  (cytosol)
   Genes: G_PA14_41080 [Pput_1721]

Other Amino Acid Metabolism
1. Amidase (AMID4), EC 3.5.1.4
   H2O + Acetamide → Ammonium + Acetate  (cytosol)
   Genes: G_PA14_20560 [Pput_2141]

beta-Alanine metabolism
1. B alanine pyruvate aminotransferase (APATr), EC 2.6.1.18
   Pyruvate + Beta-Alanine ⇌ Malonate semialdehyde + L-Alanine  (cytosol)
   Genes: G_PA14_01620 [Pput_0636]

Sulfur metabolism
1. Adenosine 5'-phosphosulfate reductase; (APSR), EC 1.8.4.10, 1.8.4.8
   Adenosine 5'-phosphosulfate + Reduced thioredoxin → 2 H+ + AMP + Sulfite + Oxidized thioredoxin  (cytosol)
   Genes: G_PA14_41840 [Pput_3442] and G_PA14_69200 [Pput_5124]
2. FMNH2 dependent monooxygenase (FDMOtau), EC 1.14.14.5
   O2 + Reduced FMN + Taurine → H2O + H+ + Sulfite + FMN + Aminoacetaldehyde  (cytosol)
   Genes: G_PA14_19560 [Pput_0253]

Glycine, serine and threonine metabolism
1. Betaine-aldehyde dehydrogenase (BETALDHx), EC 1.2.1.8
   H2O + NAD+ + Betaine aldehyde → 2 H+ + NADH + Glycine betaine  (cytosol)
   Genes: G_PA14_70950 [Pput_4936]
2. DABAAT, EC 2.6.1.76
   H+ + 2-Oxoglutarate + L-2,4-Diaminobutanoate ⇌ L-Glutamate + L-Aspartate 4-semialdehyde  (cytosol)
   Genes: G_PA14_33500 [Pput_1640]

Nucleotide Metabolism
1. CTP synthase  NH3 (CTPS1), EC 6.3.4.2
   ATP + Ammonium + UTP → ADP + Phosphate + 2 H+ + CTP  (cytosol)
   Genes: G_PA14_17290 [Pput_4167]

Pyrimidine metabolism
1. DCTP deaminase (DCTPD2), EC 3.5.4.13
   H2O + H+ + CTP → Ammonium + UTP  (cytosol)
   Genes: G_PA14_19090 [Pput_1140]

Folate biosynthesis
1. Dihydroneopterin aldolase (DHNPA_1), EC 4.1.2.25
   Dihydroneopterin → Glycolaldehyde + 2 Amino 4 hydroxy 6 hydroxymethyl 7 8 dihydropteridine  (cytosol)
   Genes: G_PA14_07590 [Pput_0426]
2. Tetrahydrofolate:L-glutamate gamma-ligase (ADP-forming) (rxn00689), EC 6.3.2.12, 6.3.2.17
   ATP + L-Glutamate + 5,6,7,8-Tetrahydrofolate ⇌ ADP + Phosphate + H+ + THF-L-glutamate  (cytosol)
   Genes: G_PA14_23880 [Pput_3764]

Riboflavin metabolism
1. GTP cyclohydrolase II (GTPCII), EC 3.5.4.25
   3 H2O + GTP → 2 H+ + Diphosphate + Formate + 2 5 Diamino 6 hydroxy 4 5 phosphoribosylamino pyrimidine  (cytosol)
   Genes: G_PA14_11510 [Pput_0557]
2. Diaminohydroxyphosphoribosylaminopyrimidine deaminase (DHPPDA), EC 1.1.1.193, 3.5.4.26
   H2O + H+ + 2 5 Diamino 6 hydroxy 4 5 phosphoribosylamino pyrimidine → Ammonium + 5-Amino-6-(5'-phosphoribosylamino)uracil  (cytosol)
   Genes: G_PA14_11400 [Pput_0549]

Fatty Acid Degradation
1. Fatty acid  CoA ligase  tetradecanoate (FACOAL140), EC 6.2.1.-, 6.2.1.3
   ATP + CoA + Tetradecanoate (n-C14:0) → AMP + Diphosphate + Tetradecanoyl-CoA (n-C14:0CoA)  (cytosol)
   Genes: G_PA14_21370 [Pput_1340] or G_PA14_21340 [Pput_1339] or G_PA14_31470 [Pput_2311] or G_PA14_13110 [Pput_0791]

Glycerolipid metabolism
1. D-Glyceraldehyde dehydrogenase (GLYALDDr), EC 1.2.1.3, 1.2.1.-
   H2O + NAD+ + D-Glyceraldehyde → 2 H+ + NADH + (R)-Glycerate  (cytosol)
   Genes: G_PA14_11810 [Pput_0584]

Purine metabolism
1. Ribosylpyrimidine nucleosidase (GNNUC), EC 3.2.2.1, 3.2.2.8
   H2O + Guanosine → D-Ribose + Guanine  (cytosol)
   Genes: G_PA14_01760 [Pput_3230]

Glutathione metabolism
1. Glutathione peridoxase (GTHPi), EC 1.11.1.9
   Hydrogen peroxide + 2 Reduced glutathione → 2 H2O + Oxidized glutathione  (cytosol)
   Genes: G_PA14_27520 [Pput_3841] or G_PA14_47550 [Pput_4033] or G_PA14_53420 [Pput_0802]

Terpenoid backbone biosynthesis
1. Hydroxymethylglutaryl-CoA lyase (HMGL), EC 4.1.3.4
   Hydroxymethylglutaryl CoA → Acetyl-CoA + Acetoacetate  (cytosol)
   Genes: G_PA14_38490 [Pput_2234]

Fatty acid synthesis
1. B-ketoacyl synthetase (octadecanoate) (KAS13), EC 2.3.1.41, 1.1.1.100, 1.3.1.10, 1.3.1.9, 2.3.1.179, 2.3.1.180, 2.3.1.39, 4.2.1.59
   23 H+ + 16 NADPH + 8 Malonyl-CoA + Acetyl-CoA → 7 H2O + 9 CoA + 16 NADP+ + Octadecanoate (n-C18:0) + 8 CO2  (cytosol)
   Genes: G_PA14_25650 [Pput_3801] and G_PA14_25690 [Pput_3798] and G_PA14_25660 [Pput_3800] and G_PA14_17190 [Pput_4175]

Fructose and mannose metabolism
1. Mannose 1 phosphate guanylyltransferase (MAN1PT), EC 2.7.7.13, 5.3.1.8
   H+ + GTP + D-Mannose 1-phosphate → Diphosphate + GDP-D-mannose  (cytosol)
   Genes: G_PA14_18380 [Pput_4448]

NAD Metabolism
1. Nicotinate-mononucleotide adenylyltransferase (NADS2), EC 6.3.5.1, 6.3.1.5
   ATP + H2O + L-Glutamine + Deamino-NAD+ → L-Glutamate + H+ + NAD+ + AMP + Diphosphate  (cytosol)
   Genes: G_PA14_64980 [Pput_4747]
2. Nicotinamide ribonucleotide phosphohydrolase (NMNHYD), EC 3.1.3.-, 3.1.3.5
   H2O + NMN → Phosphate + N Ribosylnicotinamide  (cytosol)
   Genes: G_PA14_17450 [Pput_4157] or G_PA14_68390 [Pput_0274]

Biomass and maintenance functions
1. Nucleoside-triphosphatase (ATP) (NTP1), EC 3.6.1.15, 3.6.1.3, 3.6.1.5, 3.6.1.8, 3.6.3.1, 3.6.3.10, 3.6.3.11, 3.6.3.12, 3.6.3.14, 3.6.3.15, 3.6.3.16, 3.6.3.17, 3.6.3.18, 3.6.3.19, 3.6.3.2, 3.6.3.20, 3.6.3.21, 3.6.3.22, 3.6.3.23, 3.6.3.24, 3.6.3.25, 3.6.3.26, 3.6.3.27, 3.6.3.28, 3.6.3.29, 3.6.3.3, 3.6.3.30, 3.6.3.31, 3.6.3.32, 3.6.3.33, 3.6.3.34, 3.6.3.35, 3.6.3.36, 3.6.3.37, 3.6.3.38, 3.6.3.39, 3.6.3.4, 3.6.3.40, 3.6.3.41, 3.6.3.42, 3.6.3.43, 3.6.3.44, 3.6.3.46, 3.6.3.47, 3.6.3.48, 3.6.3.49, 3.6.3.5, 3.6.3.50, 3.6.3.51, 3.6.3.52, 3.6.3.53, 3.6.3.54, 3.6.3.6, 3.6.3.7, 3.6.3.8, 3.6.3.9, 3.6.4.1, 3.6.4.10, 3.6.4.11, 3.6.4.12, 3.6.4.13, 3.6.4.2, 3.6.4.3, 3.6.4.4, 3.6.4.5, 3.6.4.6, 3.6.4.7, 3.6.4.8, 3.6.4.9, 3.6.1.-
   ATP + H2O → ADP + Phosphate + H+  (cytosol)
   Genes: G_PA14_65420 [Pput_4779]
2. ATP maintenance requirement (ATPM), EC 3.6.4.13, 3.6.3.44, 3.6.4.12, 3.6.3.43, 3.6.4.11, 3.6.3.42, 3.6.4.10, 3.6.3.49, 3.6.3.48, 3.6.3.47, 3.6.3.46, 3.6.3.52, 3.6.3.51, 3.6.3.50, 3.6.3.12, 3.6.4.1, 3.6.3.11, 3.6.4.2, 3.6.3.10, 3.6.3.54, 3.6.4.3, 3.6.3.53, 3.6.4.4, 3.6.3.16, 3.6.4.5, 3.6.3.15, 3.6.4.6, 3.6.3.14, 3.6.4.7, 3.6.4.8, 3.6.4.9, 3.6.3.19, 3.6.3.18, 3.6.3.17, 3.6.3.23, 3.6.3.22, 3.6.3.21, 3.6.3.20, 3.6.3.27, 3.6.3.26, 3.6.3.25, 3.6.3.24, 3.6.3.29, 3.6.3.28, 3.6.3.30, 3.6.3.2, 3.6.3.34, 3.6.1.5, 3.6.3.3, 3.6.3.33, 3.6.3.32, 3.6.3.4, 3.6.3.31, 3.6.3.5, 3.6.1.8, 3.6.3.38, 3.6.3.6, 3.6.3.37, 3.6.3.7, 3.6.3.36, 3.6.3.8, 3.6.3.35, 3.6.3.9, 3.6.1.15, 3.6.3.39, 3.6.3.41, 3.6.3.40, 3.6.1.3, 3.6.3.1
   ATP + H2O → ADP + Phosphate + H+  (cytosol)

Nitrite metabolism
1. NTRARz, EC 1.11.1.15
   Reduced thioredoxin + Nitrate → H2O + Oxidized thioredoxin + Nitrite  (cytosol)
   Genes: G_PA14_18690 [Pput_1125]

Amino Acid Metabolism
1. Ornithine transacetylase (ORNTAC), EC 2.3.1.35, 2.3.1.1
   L-Glutamate + N2-Acetyl-L-ornithine ⇌ N-Acetyl-L-glutamate + Ornithine  (cytosol)
   Genes: G_PA14_57210 [Pput_4378]

Gluconeogenesis
1. Pyruvate dehydrogenase (dihydrolipoamide) reversible (PDHbr), EC 2.3.1.12, 2.3.1.168
   CoA + S-Acetyldihydrolipoamide ⇌ Acetyl-CoA + Dihydrolipoamide  (cytosol)
   Genes: G_PA14_66310 [Pput_0363]

Respiration
1. PPK2r, EC 2.7.4.1
   ATP + Diphosphate → ADP + Inorganic triphosphate  (cytosol)
   Genes: G_PA14_19410 [Pput_3962] or G_PA14_69230 [Pput_5126]
2. PPKr, EC 2.7.4.1
   ATP + Phosphate → ADP + Diphosphate  (cytosol)
   Genes: G_PA14_69230 [Pput_5126]

Vitamin B6 metabolism
1. Pyridoxine oxidase (PYDXNO), EC 1.1.3.12, 1.4.3.5
   O2 + Pyridoxine → Hydrogen peroxide + Pyridoxal  (cytosol)
   Genes: G_PA14_50800 [Pput_1165]

Pyridoxine Metabolism
1. Pyridoxal oxidase (PYDXO), EC 1.4.3.5
   2 Hydrogen peroxide + Pyridoxamine → 2 H2O + Ammonium + 0.5 O2 + Pyridoxal  (cytosol)
   Genes: G_PA14_50800 [Pput_1165]

Nucleotides
1. Sulfate adenylyltransferase (SADT), EC 2.7.7.4, 2.7.1.25
   ATP + H+ + Sulfate → Diphosphate + Adenosine 5'-phosphosulfate  (cytosol)
   Genes: G_PA14_57710 [Pput_4421] and G_PA14_57720 [Pput_4422]

Glycine, serine, alanine, and threonine metabolism
1. THRAi, EC 4.1.2.5
   L-Threonine → Acetaldehyde + Glycine  (cytosol)
   Genes: G_PA14_71440 [Pput_0343]

Transport, ABC system
1. Urea transport via ABC system (periplasm) (UREAabcpp)
   ATP [cytosol] + H2O [cytosol] + Urea [periplasm] → ADP [cytosol] + Phosphate [cytosol] + H+ [cytosol] + Urea [cytosol]
   Genes: G_PA14_64270 [Pput_4719] and G_PA14_64280 [Pput_4720] and G_PA14_64290 [Pput_4721] and G_PA14_64300 [Pput_4722] and G_PA14_64310 [Pput_4723]

Benzoate degradation
1. 3-oxoadipyl-CoA thiolase (3OXCOAT), EC 2.3.1.16, 2.3.1.174
   CoA + 3-Oxoadipyl-CoA → Succinyl-CoA + Acetyl-CoA  (cytosol)
   Genes: G_PA14_02790 [Pput_4346]

superoxide radicals degradation
1. Superoxide dismutase (SPODMpp), EC 1.15.1.1
   2 H+ + 2 Superoxide anion → O2 + Hydrogen peroxide  (periplasm)
   Genes: G_PA14_56780 [Pput_0954] or G_PA14_58000 [Pput_0985]

Cofactor biosynthesis: Vitamin B12
1. Precorrin-8X methylmutase (PC8XM), EC 5.4.99.61, 5.4.99.60
   H+ + Precorrin 8 → Hydrogenobyrinate  (cytosol)
   Genes: G_PA14_26500 [Pput_4706]
2. Precorrin 5 <=> Precorrin 6X (R05219), EC 2.1.1.152
   H2O + S-Adenosyl-L-methionine + Precorrin 5 → H+ + S-Adenosyl-L-homocysteine + Acetate + Precorrin 6A  (cytosol)

Sulfite metabolism
1. Cyanide sulfurtransferase (CYANST), EC 2.8.1.1, 2.8.1.2
   Thiosulfate + HCN → H+ + Sulfite + Thiocyanate  (cytosol)
   Genes: G_PA14_07690 [Pput_0432] or G_PA14_65480 [Pput_4783] or G_PA14_47500 [Pput_4992]

Alginate biosynthesis
1. GDP mannose 6 dehydrogenase (GDPMANNDH), EC 1.1.1.132
   H2O + 2 NAD+ + GDP-D-mannose → 3 H+ + 2 NADH + GDP D mannuronate  (cytosol)
   Genes: G_PA14_18580 [Pput_4437]

ROS Detoxification
1. Catalase (CAT), EC 1.11.1.21, 1.11.1.6
   2 Hydrogen peroxide → 2 H2O + O2  (cytosol)
   Genes: G_PA14_09150 [Pput_0514] or G_PA14_36810 [Pput_0132]

Inositol Metabolism
1. Methylmalonate-semialdehyde dehydrogenase (malonic semialdehyde) (MMSAD3), EC 1.2.1.-, 1.2.1.18, 1.2.1.27
   NAD+ + CoA + Malonate semialdehyde → NADH + CO2 + Acetyl-CoA  (cytosol)
   Genes: G_PA14_01600 [Pput_0637]

Vitamin B12 and protoheme metabolism
1. ACBIPGT_2, EC 2.7.1.156, 2.7.7.62
   GTP + Adenosyl-cobinamide phosphate → H+ + Diphosphate + Adenosine-GDP-cobinamide  (cytosol)
   Genes: G_PA14_47680 [Pput_4041]

ubiquinol-9 biosynthesis (prokaryotic)
1. Phenylacrylic acid decarboxylase (rxn13044), EC 4.1.1.98
   H+ + Nonaprenyl-4-hydroxybenzoate ⇌ CO2 + 2-nonaprenylphenol  (cytosol)
   Genes: G_PA14_69150 [Pput_5122] and G_PA14_11860 [Pput_0587]

Synthesis and degradation of ketone bodies
1. (R)-3-Hydroxybutanoate:NAD+ oxidoreductase (rxn00992), EC 1.1.1.30
   NAD+ + (R)-3-Hydroxybutanoate ⇌ H+ + NADH + Acetoacetate  (cytosol)
   Genes: G_PA14_38590 [Pput_2651]

Alternate Carbon, Butanediol Metabolism
1. Acetoin dehydrogenase (ACTD2), EC 1.2.4.1, 2.3.1.12
   NAD+ + CoA + R Acetoin → H+ + NADH + Acetyl-CoA + Acetaldehyde  (cytosol)
   Genes: G_PA14_10260 [Pput_0594] and G_PA14_10250 [Pput_0593] and G_PA14_10240 [Pput_0592] and G_PA14_10270 [Pput_0595]

Glyoxylate and dicarboxylate metabolism
1. Glycolate oxidase (GLYCTO1), EC 1.1.3.15
   O2 + Glycolate → Hydrogen peroxide + Glyoxylate  (cytosol)
   Genes: G_PA14_70690 [Pput_2018] and G_PA14_70680 [Pput_2017] and G_PA14_70670 [Pput_2016]

Cysteine and methionine metabolism
1. N-Formyl-L-methionine amidohydrolase (rxn00455), EC 3.5.1.88
   H2O + N-Formyl-L-methionine ⇌ Formate + L-Methionine  (cytosol)
   Genes: G_PA14_49870 [Pput_1330]

Selenocompound metabolism
1. ATP:selenide, water phosphotransferase (rxn02569), EC 2.7.9.3
   ATP + H2O + Selenide ⇌ Phosphate + AMP + Selenophosphate  (cytosol)
   Genes: G_PA14_43280 [Pput_0850]

aminophosphonate metabolism
1. 2 aminoethylphosphonate pyruvate transaminase (AEPPYRTA), EC 2.6.1.37
   Pyruvate + 2-Aminoethylphosphonate → L-Alanine + Phosphonoacetaldehyde  (cytosol)
   Genes: G_PA14_47300 [Pput_3529]
2. Phosphonoacetaldehyde hydrolase (PALDH), EC 3.11.1.1
   H2O + Phosphonoacetaldehyde → Phosphate + Acetaldehyde  (cytosol)
   Genes: G_PA14_47280 [Pput_3530]

Energy Production and Conversion
1. Acetolactate synthase (ACLS_a), EC 2.2.1.6, 1.2.4.1
   4 H+ + Pyruvate + Thiamine diphosphate → CO2 + Hydroxy ethyl Thiamin diphosphate  (cytosol)
   Genes: G_PA14_66290 [Pput_0364]

Transport, periplasmatic
1. THMMPtex
   Thiamin monophosphate [extracellular space] ⇌ Thiamin monophosphate [cytosol]

Nicotinate and nicotinamide metabolism
1. NMNATr, EC 2.7.7.18
   ATP + H+ + NMN ⇌ NAD+ + Diphosphate  (cytosol)
   Genes: G_PA14_12020 [Pput_4685]

Cell Envelope Biosynthesis, O antigen Biosynthesis
1. UDP D GlcNAc 4 6 dehydratase (UACGAMDH2)
   UDP-N-acetyl-D-glucosamine → H2O + UDP 2 acetamido 2 6 dideoxy D xylo 4 hexulose  (cytosol)
   Genes: G_PA14_23470 [Pput_3936]

Biotin metabolism
1. Biotin acetyl CoA carboxylase ligase (BACCL), EC 6.2.1.11, 6.3.4.10, 6.3.4.11, 6.3.4.15, 6.3.4.9
   ATP + H+ + Biotin → Diphosphate + Biotinyl 5 AMP  (cytosol)
   Genes: G_PA14_08620 [Pput_0470]

Cell Envelope Biosynthesis, Lipid A Biosynthesis
1. UDP N acetylglucosamine acyltransferase  hydroxydecanoyl (UAGAAT2_1), EC 2.3.1.129
   (R)-3-Hydroxydecanoyl-[acyl-carrier protein] + UDP-N-acetyl-D-glucosamine ⇌ Acyl carrier protein + PA_u3aga  (cytosol)
   Genes: G_PA14_25670 [Pput_3799] and G_PA14_17210 [Pput_4174]

Heavy Metal Tolerance
1. Arsenite transporter via proton antiport  periplasm (ASO3t2pp)
   H+ [periplasm] + Arsenite [cytosol] → H+ [cytosol] + Arsenite [periplasm]
   Genes: G_PA14_35110 [Pput_3035]

Aromatic Compounds Degradation, Homogentisate pathway
1. L Phenylalanine tetrahydrobiopterinoxygen oxidoreductase  Tetrahydromonapterin (PHETHPTOX3), EC 1.14.16.1, 4.2.1.96
   O2 + L-Phenylalanine + Tetrahydromonapterin → H2O + L-Tyrosine + Dihydromonapterin  (cytosol)
   Genes: G_PA14_52990 [Pput_1424] and G_PA14_53000 [Pput_1423]

Aromatic Acid Breakdown
1. Aldehyde dehydrogenase  4 hydroxyphenylacetaldehyde  NAD (4HALDD), EC 1.2.1.53
   H2O + NAD+ + 4-Hydroxyphenylacetaldehyde → 2 H+ + NADH + 4-Hydroxyphenylacetate  (cytosol)

Starch and sucrose metabolism
1. 1,4-beta-D-Glucan glucohydrolase (rxn00222), EC 3.2.1.21
   H2O + CELB → 2 D-Glucose  (cytosol)
   Genes: G_PA14_42230 [Pput_4320]

Redox Metabolism
1. Aldehyde dehydrogenase  formaldehyde  NAD (ALDD1), EC 1.2.1.46
   H2O + NAD+ + Formaldehyde → 2 H+ + NADH + Formate  (cytosol)
   Genes: G_PA14_71560 [Pput_0350]

Amino sugar and nucleotide sugar metabolism
1. UDP-N-acetyl-D-glucosamine 4-epimerase (rxn00295), EC 5.1.3.2, 5.1.3.7
   UDP-N-acetyl-D-glucosamine ⇌ UDP-N-acetyl-D-galactosamine  (cytosol)
   Genes: G_PA14_23470 [Pput_3936]

Vitamins & Cofactor Biosynthesis
1. [acyl-carrier-protein] phosphodiesterase (ACPpds), EC 3.1.4.14
   H2O + Acyl carrier protein → H+ + Pantetheine 4'-phosphate + Apoprotein  (cytosol)
   Genes: G_PA14_56600 [Pput_0961]

Aromatic Compounds Degradation, Toluene Pathway
1. Toluene monooxygenase  pWW0 (XMO), EC 1.14.13, 1.14.13.
   O2 + H+ + NADH + Toluene → H2O + NAD+ + Benzyl alcohol  (cytosol)
   Genes: pWW0_130 and pWW0_129